One subsystem of 2016_01_18_meoh_models (marichards/methanococcus), a genome-scale metabolic model of an organism or community that the file does not name: 27 reactions and 19 genes.

1. precorrin-6Y:NADP+ oxidoreductase, EC 1.3.1.54
   NADP + Precorrin 6B ⇌ H+ + Precorrin 6A + NADPH  (cytosol)
   Genes: mmp0599

2. Nicotinate-nucleotide:dimethylbenzimidazole, EC 2.4.2.21
   Dimethylbenzimidazole + Nicotinate ribonucleotide ⇌ H+ + Niacin + alpha-Ribazole 5'-phosphate  (cytosol)
   Genes: mmp0338

3. alpha-ribazole 5-phosphate phosphatase, EC 3.1.3.73
   H2O + alpha-Ribazole 5'-phosphate → H+ + Phosphate + alpha-Ribazole  (cytosol)

4. sirohydrochlorin cobalt-lyase, EC 4.99.1.3
   Sirohydrochlorin + Co2+ + H2 ⇌ Cobalt-precorrin 2  (cytosol)
   Genes: mmp0164

5. S-adenosyl-L-methionine:cobalt-factor-II C20-methyltransferase, EC 2.1.1.151
   S-Adenosyl-L-methionine + Cobalt-precorrin 2 ⇌ H+ + S-Adenosyl-homocysteine + Cobalt-precorrin 3  (cytosol)
   Genes: mmp0319

6. S-Adenosyl-L-methionine:precorrin-4 C20-methyltransferase, EC 2.1.1.130
   H+ + Precorrin 2 + S-Adenosyl-L-methionine ⇌ S-Adenosyl-homocysteine + Precorrin 3A  (cytosol)
   Genes: mmp0319

7. rxn07589, EC 2.1.1.196
   S-Adenosyl-L-methionine + Cobalt-precorrin 7 ⇌ CO2 + S-Adenosyl-homocysteine + Cobalt-precorrin 8  (cytosol)
   Genes: mmp1221

8. rxn07587, EC 2.1.1.195
   Cobalt-precorrin 5B + S-Adenosyl-L-methionine ⇌ H+ + S-Adenosyl-homocysteine + Cobalt-precorrin 6  (cytosol)
   Genes: mmp1203

9. S-Adenosyl-L-methionine:1-precorrin-6Y C5,15-methyltransferase, EC 2.1.1.132
   Precorrin 6B + 2 S-Adenosyl-L-methionine ⇌ 2 H+ + CO2 + 2 S-Adenosyl-homocysteine + Precorrin 8  (cytosol)
   Genes: mmp1227 or mmp1221

10. S-adenosyl-L-methionine:precorrin-4 C11 methyltransferase, EC 2.1.1.133
   S-Adenosyl-L-methionine + Precorrin 4 ⇌ H+ + S-Adenosyl-homocysteine + Precorrin 5  (cytosol)
   Genes: mmp1662

11. S-Adenosyl-L-methionine:uroporphyrin-III C-methyltransferase, EC 2.1.1.107
   2 S-Adenosyl-L-methionine + UroporphyrinogenIII ⇌ 2 H+ + 2 S-Adenosyl-homocysteine + Precorrin 2  (cytosol)
   Genes: mmp0966

12. rxn07588, EC 2.1.1.-, 2.1.1.132
   S-Adenosyl-L-methionine + Cobalt-precorrin 6B ⇌ H+ + S-Adenosyl-homocysteine + Cobalt-precorrin 7  (cytosol)
   Genes: mmp1227

13. cobalt-precorrin-4 methyltransferase, EC 2.1.1.133
   S-Adenosyl-L-methionine + Cobalt-precorrin 4 ⇌ Cobalt-precorrin 5 + S-Adenosyl-homocysteine  (cytosol)
   Genes: mmp1662

14. S-Adenosyl-L-methionine:precorrin-3B C17-methyltransferase, EC 2.1.1.131
   S-Adenosyl-L-methionine + Precorrin 3B ⇌ 2 H+ + S-Adenosyl-homocysteine + Precorrin 4  (cytosol)
   Genes: mmp0953

15. precorrin-3B C17-methyltransferase, EC 2.1.1.131
   S-Adenosyl-L-methionine + Cobalt-precorrin 3 ⇌ H+ + S-Adenosyl-homocysteine + Cobalt-precorrin 4  (cytosol)
   Genes: mmp0953

16. rxn07586, EC 3.7.1.12
   H2O + Cobalt-precorrin 5 ⇌ H+ + Cobalt-precorrin 5B + Acetaldehyde  (cytosol)
   Genes: mmp1591

17. precorrin-6A reductase, EC 1.3.1.54
   H+ + NADPH + Cobalt-precorrin 6 ⇌ NADP + Cobalt-precorrin 6B  (cytosol)
   Genes: mmp0599

18. precorrin-8X methylmutase, EC 5.4.1.2
   Cobalt-precorrin 8 ⇌ Cobyrinate  (cytosol)
   Genes: mmp0330

19. rxn06979, EC 6.3.1.-
   2 H2O + 2 ATP + 2 L-Glutamine + Cobyrinate ⇌ 2 H+ + 2 Phosphate + 2 ADP + 2 L-Glutamate + Cob(II)yrinate diamide  (cytosol)
   Genes: mmp1478 or mmp1477 or mmp0028

20. Hydrogenobyrinate  <=> Hydrogenobyrinate a,c diamide
   H2O + 2 ATP + 2 L-Glutamine + Hydrogenobyrinate ⇌ 2 ADP + PPi + 2 L-Glutamate + Hydrogenobyrinate diamide  (cytosol)
   Genes: mmp1478 or mmp1477 or mmp0028

21. cob(II)yrinic acid-a,c-diamide:FMN oxidoreductase, EC 1.16.8.1
   2 Cob(II)yrinate diamide + FMNH2 → 2 H+ + FMN + 2 Cob(I)yrinate diamide  (cytosol)
   Genes: mmp0115

22. L-threonine-O-3-phosphate carboxy-lyase, EC 4.1.1.81
   H+ + L-Threonine phosphate → CO2 + (R)-1-Aminopropan-2-yl phosphate  (cytosol)
   Genes: mmp0231

23. ATP:cobinamide Cobeta-adenosyltransferase, EC 2.5.1.17
   ATP + H2 + Cobinamide → 2 H+ + Triphosphate + Adenosyl cobinamide  (cytosol)

24. Adenosyl cobinamide kinase, EC 2.7.1.156
   ATP + Adenosyl cobinamide → H+ + ADP + Adenosyl cobinamide phosphate  (cytosol)

25. Adenosyl cobinamide phosphate guanyltransferase, EC 2.7.7.62
   H+ + GTP + Adenosyl cobinamide phosphate → PPi + Adenosylcobinamide-GDP  (cytosol)

26. adenosylcobyric acid:(R)-1-aminopropan-2-ol ligase (ADP-forming), EC 6.3.1.10
   H+ + Phosphate + ADP + Adenosyl cobinamide → ATP + Adenosylcobyric acid + 1-Aminopropan-2-ol  (cytosol)
   Genes: mmp0951

27. adenosylcobyric acid synthase (glutamine-hydrolysing), EC 6.3.5.10
   4 H2O + 4 ATP + 4 L-Glutamine + Adenosyl cobyrinate diamide → 4 H+ + 4 Phosphate + 4 ADP + 4 L-Glutamate + Adenosylcobyric acid  (cytosol)
   Genes: mmp1215

Genes: mmp0599, mmp1591, mmp0319, mmp1221, mmp0338, mmp0330, mmp0164, mmp1203, mmp1227, mmp1662, mmp0966, mmp0231, mmp1478, mmp1477, mmp0028, mmp0953, mmp0951, mmp0115, mmp1215

Subsystem: Coenzyme B12 Biosynthesis